Carnobacterium_maltaromaticum_S39_bc39_testmultiplegenomes (TheMEMOLab/SalmonMicrobialGenomeAtlas_SMGA), a genome-scale metabolic model of Carnobacterium maltaromaticum: subsystems with one or two reactions

Ascorbate and aldarate metabolism
- L-ascorbate-6-phosphate + H2O -> 3-keto-L-gulonate-6-phosphate + H+ in the cytosol. L-ascorbate 6-phosphate lactonase (EC 3.1.1, 3.1.1.-), encoded by Carnobacterium_maltaromaticum_S39_bc39__testmultiplegenomes.RAST.CDS.2055.

Benzoate degradation
- 2-Carboxy-2,5-dihydro-5-oxofuran-2-acetate + H+ -> 5-Oxo-4,5-dihydrofuran-2-acetate + CO2 in the cytosol. 4-carboxymuconolactone decarboxylase (EC 4.1.1.44), encoded by Carnobacterium_maltaromaticum_S39_bc39__testmultiplegenomes.RAST.CDS.1385 or Carnobacterium_maltaromaticum_S39_bc39__testmultiplegenomes.RAST.CDS.2203.

Tetrahydrobiopterin metabolism
- 6,7-dihydrobiopterin + H+ + NADH -> NAD+ + 5,6,7,8-tetrahydrobiopterin in the cytosol. 6, 7-Dihydropteridine Reductase (EC 1.5.1.34), encoded by Carnobacterium_maltaromaticum_S39_bc39__testmultiplegenomes.RAST.CDS.4307 or Carnobacterium_maltaromaticum_S39_bc39__testmultiplegenomes.RAST.CDS.4308 or Carnobacterium_maltaromaticum_S39_bc39__testmultiplegenomes.RAST.CDS.4309.
- 6,7-dihydrobiopterin + H+ + NADPH -> NADP+ + 5,6,7,8-tetrahydrobiopterin in the cytosol. NADPH:6, 7-Dihydropteridine Oxidoreductase Ec:1.5.1.34, encoded by Carnobacterium_maltaromaticum_S39_bc39__testmultiplegenomes.RAST.CDS.4307 or Carnobacterium_maltaromaticum_S39_bc39__testmultiplegenomes.RAST.CDS.4308 or Carnobacterium_maltaromaticum_S39_bc39__testmultiplegenomes.RAST.CDS.4309.

Nucleotide sugar metabolism
- dTTP + D-Glucose 1-phosphate + H+ -> dTDP-glucose(2-) + Diphosphate in the cytosol. Glucose-1-Phosphate Thymidylyltransferase (EC 2.7.7.24), encoded by Carnobacterium_maltaromaticum_S39_bc39__testmultiplegenomes.RAST.CDS.3775 or Carnobacterium_maltaromaticum_S39_bc39__testmultiplegenomes.RAST.CDS.3776.
- dTDP-glucose(2-) -> dTDP-4-dehydro-6-deoxy-alpha-D-glucose(2-) + H2O in the cytosol. DTDPglucose 4, 6-Dehydratase (EC 4.2.1.46), encoded by Carnobacterium_maltaromaticum_S39_bc39__testmultiplegenomes.RAST.CDS.3772.

Miscellaneous
- CO2 + H2O <-> H+ + Bicarbonate in the cytosol. Carboxylic Acid Dissociation, encoded by Carnobacterium_maltaromaticum_S39_bc39__testmultiplegenomes.RAST.CDS.4508 or Carnobacterium_maltaromaticum_S39_bc39__testmultiplegenomes.RAST.CDS.2463 or Carnobacterium_maltaromaticum_S39_bc39__testmultiplegenomes.RAST.CDS.2464 or Carnobacterium_maltaromaticum_S39_bc39__testmultiplegenomes.RAST.CDS.4507.

Histidine metabolism
- L-histidine -> Ammonium + Urocanate in the cytosol. Histidase, encoded by Carnobacterium_maltaromaticum_S39_bc39__testmultiplegenomes.RAST.CDS.1306.

Histone phosphorylation
- H+ + Protein N-pros-phosphohistidine + L-Sorbose <-> Protein histidine + L-Sorbose 1-phosphate in the cytosol. Protein-N(pai)-phosphohistidine:sugar N(pai)-phosphotransferase, encoded by Carnobacterium_maltaromaticum_S39_bc39__testmultiplegenomes.RAST.CDS.1466 or Carnobacterium_maltaromaticum_S39_bc39__testmultiplegenomes.RAST.CDS.353.
- galactitol + Protein N-pros-phosphohistidine -> Galactitol 1-phosphate + Protein histidine in the cytosol. Protein-N(pai)-phosphohistidine:sugar N(pai)-phosphotransferase, encoded by Carnobacterium_maltaromaticum_S39_bc39__testmultiplegenomes.RAST.CDS.4282 or (Carnobacterium_maltaromaticum_S39_bc39__testmultiplegenomes.RAST.CDS.4283 or Carnobacterium_maltaromaticum_S39_bc39__testmultiplegenomes.RAST.CDS.179 or Carnobacterium_maltaromaticum_S39_bc39__testmultiplegenomes.RAST.CDS.1001 or Carnobacterium_maltaromaticum_S39_bc39__testmultiplegenomes.RAST.CDS.507 or Carnobacterium_maltaromaticum_S39_bc39__testmultiplegenomes.RAST.CDS.2649) or (Carnobacterium_maltaromaticum_S39_bc39__testmultiplegenomes.RAST.CDS.505 or Carnobacterium_maltaromaticum_S39_bc39__testmultiplegenomes.RAST.CDS.1138 or Carnobacterium_maltaromaticum_S39_bc39__testmultiplegenomes.RAST.CDS.4284 or Carnobacterium_maltaromaticum_S39_bc39__testmultiplegenomes.RAST.CDS.504 or Carnobacterium_maltaromaticum_S39_bc39__testmultiplegenomes.RAST.CDS.270 or Carnobacterium_maltaromaticum_S39_bc39__testmultiplegenomes.RAST.CDS.506 or Carnobacterium_maltaromaticum_S39_bc39__testmultiplegenomes.RAST.CDS.2650).

Oxidative phosphorylation
- H2O + Diphosphate -> H+ + 2 phosphate in the cytosol. Inorganic Diphosphatase (EC 3.6.1.1), encoded by Carnobacterium_maltaromaticum_S39_bc39__testmultiplegenomes.RAST.CDS.3706 or Carnobacterium_maltaromaticum_S39_bc39__testmultiplegenomes.RAST.CDS.2902 or (Carnobacterium_maltaromaticum_S39_bc39__testmultiplegenomes.RAST.CDS.2378 or Carnobacterium_maltaromaticum_S39_bc39__testmultiplegenomes.RAST.CDS.2377).

Lipoate metabolism
- ATP + Lipoate <-> lipoyl-AMP(1-) + Diphosphate in the cytosol. RE1944 (EC 2.7.7.63, 6.3.1.20), encoded by Carnobacterium_maltaromaticum_S39_bc39__testmultiplegenomes.RAST.CDS.3929 or Carnobacterium_maltaromaticum_S39_bc39__testmultiplegenomes.RAST.CDS.3215.

Selenoamino acid metabolism
- ATP + H2O + selenomethionine -> phosphate + Diphosphate + Se-Adenosylselenomethionine in the cytosol. Selenomethionine Adenosyltransferase (EC 2.5.1.6), encoded by Carnobacterium_maltaromaticum_S39_bc39__testmultiplegenomes.RAST.CDS.1535 or Carnobacterium_maltaromaticum_S39_bc39__testmultiplegenomes.RAST.CDS.1534 or Carnobacterium_maltaromaticum_S39_bc39__testmultiplegenomes.RAST.CDS.1536.

ROS detoxification
- 2 H+ + 2 superoxide -> Hydrogen peroxide + O2 in the cytosol. Superoxide Dismutase (EC 1.15.1.1), encoded by Carnobacterium_maltaromaticum_S39_bc39__testmultiplegenomes.RAST.CDS.2892.
- 2 Hydrogen peroxide -> 2 H2O + O2 in the cytosol. Hydrogen-Peroxide:Hydrogen-Peroxide Oxidoreductase Ec:1.11.1.6, encoded by Carnobacterium_maltaromaticum_S39_bc39__testmultiplegenomes.RAST.CDS.4365.

Thiamine metabolism
- ATP + Thiamin -> AMP + H+ + Thiamine diphosphate in the cytosol. Thiamin Pyrophosphokinase (Ec 2.7.6.2), encoded by Carnobacterium_maltaromaticum_S39_bc39__testmultiplegenomes.RAST.CDS.2168.

Others
- H2O + Peptide-L-methionine + Oxidized thioredoxin <-> Peptide-L-methionine (R)-S-oxide + Reduced thioredoxin in the cytosol. Peptide-methionine thioredoxin-disulfide S-oxidoreductase, encoded by Carnobacterium_maltaromaticum_S39_bc39__testmultiplegenomes.RAST.CDS.2935.

Sulfur metabolism
- H+ + NADPH + Oxidized thioredoxin <-> NADP+ + Reduced thioredoxin in the cytosol. Thioredoxin reductase (EC 1.8.1.9), encoded by Carnobacterium_maltaromaticum_S39_bc39__testmultiplegenomes.RAST.CDS.1519 or Carnobacterium_maltaromaticum_S39_bc39__testmultiplegenomes.RAST.CDS.3701 or Carnobacterium_maltaromaticum_S39_bc39__testmultiplegenomes.RAST.CDS.2488.